One subsystem of AGORA2 Bacillus cereus VDM021, a genome-scale metabolic model of Bacillus cereus VDM021, version 2.01: 5 reactions and 18 genes.

1. Cystathionine Gamma-Lyase, EC 4.4.1.1
   H2O + selenomethionine <-> 2-Oxobutanoate + Methaneselenol + Ammonium  (cytosol)
   Genes: 1085386.3.4970.peg

2. Se-Adenosylselenohomocysteine Hydrolase, EC 3.3.1.1
   H2O + Se-Adenosylselenohomocysteine -> Adenosine + Selenohomocysteine  (cytosol)
   Genes: WP_016113968.1 or KOY_RS03125 or KOY_RS19925 or WP_016115895.1 or WP_016114299.1 or KOY_RS05700 or WP_016132505.1 or WP_016114818.1 or WP_003196473.1 or KOY_RS08260 or KOY_RS08895 or KOY_RS19935

3. Selanocystathionine Beta-Synthase, EC 4.2.1.22
   Selenohomocysteine + L-serine -> H2O + Selenocystathionine  (cytosol)
   Genes: KOY_RS23000

4. Selenophosphate Synthase, EC 2.7.9.3
   ATP + H2O + Selenide -> AMP + phosphate + Selenophosphate  (cytosol)
   Genes: WP_016114149.1

5. selenocysteine synthase, EC 2.9.1.1
   Selenophosphate + L-Seryl-tRNA(Sec) -> H+ + phosphate + L-Selenocysteinyl-tRNA(Sec)  (cytosol)
   Genes: WP_016114980.1 or KOY_RS00870 or WP_016112476.1

Subsystem: Selenoamino acid metabolism